Cardiolipin Biosynthesis CL(20:2(11Z,14Z)/14:0/20:5(5Z,8Z,11Z,14Z,17Z)/16:1(9Z)) (PW312953)

Organism: Mus musculus
Category: Metabolic
Propagated by homology from PW230708

Summary:
Cardiolipin (CL) is an important component of the inner mitochondrial membrane where it constitutes about 20% of the total lipid composition. It is essential for the optimal function of numerous enzymes that are involved in mitochondrial energy metabolism (Wikipedia). Cardiolipin biosynthesis occurs mainly in the mitochondria, but there also exists an alternative synthesis route for CDP-diacylglycerol that takes place in the endoplasmic reticulum. This second route may supplement this pathway. All membrane-localized enzymes are coloured dark green in the image. First, dihydroxyacetone phosphate (or glycerone phosphate) from glycolysis is used by the cytosolic enzyme glycerol-3-phosphate dehydrogenase [NAD(+)] to synthesize sn-glycerol 3-phosphate. Second, the mitochondrial outer membrane enzyme glycerol-3-phosphate acyltransferase esterifies an acyl-group to the sn-1 position of sn-glycerol 3-phosphate to form 1-acyl-sn-glycerol 3-phosphate (lysophosphatidic acid or LPA). Third, the enzyme 1-acyl-sn-glycerol-3-phosphate acyltransferase converts LPA into phosphatidic acid (PA or 1,2-diacyl-sn-glycerol 3-phosphate) by esterifying an acyl-group to the sn-2 position of the glycerol backbone. PA is then transferred to the inner mitochondrial membrane to continue cardiolipin synthesis. Fourth, magnesium-dependent phosphatidate cytidylyltransferase catalyzes the conversion of PA into CDP-diacylglycerol. Fifth, CDP-diacylglycerol--glycerol-3-phosphate 3-phosphatidyltransferase synthesizes phosphatidylglycerophosphate (PGP). Sixth, phosphatidylglycerophosphatase and protein-tyrosine phosphatase dephosphorylates PGP to form phosphatidylglycerol (PG). Last, cardiolipin synthase catalyzes the synthesis of cardiolipin by transferring a phosphatidyl group from a second CDP-diacylglycerol to PG. It requires a divalent metal cation cofactor.

Reactions among these elements:
1. Dihydroxyacetone phosphate + NADH => Glycerol 3-phosphate + NAD; catalyst: Glycerol-3-phosphate dehydrogenase [NAD(+)], cytoplasmic (Gpd1)
2. Eicosadienoyl-CoA + Glycerol 3-phosphate => Coenzyme A + LysoPA(20:2(11Z,14Z)/0:0); catalyst: Glycerol-3-phosphate acyltransferase (Gpam)

Proteins:
Glycerol-3-phosphate dehydrogenase [NAD(+)], cytoplasmic (Gpd1, P13707); Glycerol-3-phosphate dehydrogenase [NAD(+)], cytoplasmic (Gpd1, Q5DTS5); 1-Acyl-sn-glycerol-3-phosphate acyltransferase epsilon (Agpat5, Q9D1E8); 1-acyl-sn-glycerol-3-phosphate acyltransferase epsilon (Agpat5, Q8CGN6); Phosphatidate cytidylyltransferase 2 (Cds2, Q99L43); Phosphatidate cytidylyltransferase 2 (Cds2, Q6NSU1); CDP-diacylglycerol--glycerol-3-phosphate 3-phosphatidyltransferase, mitochondrial (Pgs1, Q8BHF7); CDP-diacylglycerol--glycerol-3-phosphate 3-phosphatidyltransferase, mitochondrial (Pgs1, Q8R4R7); Phosphatidylglycerophosphatase and protein-tyrosine phosphatase 1 (Ptpmt1, Q66GT5); Phosphatidylglycerophosphatase and protein-tyrosine phosphatase 1 (Ptpmt1, Q9D622); Glycerol-3-phosphate acyltransferase; Cardiolipin synthase

Genes in the diagram:
Gpam, Crls1

Metabolites:
Coenzyme A; Cytidine monophosphate; Cytidine triphosphate; Dihydroxyacetone phosphate; Eicosadienoyl-CoA; Glycerol 3-phosphate; Hydrogen Ion; LysoPA(20:2(11Z,14Z)/0:0); NAD; NADH; PA(20:2(11Z,14Z)/14:0); PG(16:0/16:0); Phosphate; Pyrophosphate; Tetradecanoyl-CoA ; Water